Quorum sensing - Klebsiella pneumoniae 34618
KEGG pathway kpnu02024
Organism: Klebsiella pneumoniae 34618 (Prokaryotes > Bacteria > Enterobacteria > Klebsiella)
Genes are placed on KEGG's reference pathway by orthology. The organism may not use every step.
Class: Cellular Processes > Cellular community - prokaryotes

Interactions and regulation (reference wiring, genes placed by orthology)
LI86_03580 [qseC] activates LI86_03585 [qseB], LI86_18520 [kdpE] and LI86_06650 [glrR] by phosphorylation.
LI86_06640 [glrK] activates LI86_06650 [glrR] by phosphorylation.
LI86_06015 [luxS] is linked to R-THMF (relation type not given).
R-THMF is linked to LI86_03210 [lsrR] (relation type not given).
LI86_03210 [lsrR] represses expression of LI86_03215 [lsrA], LI86_03230 [lsrB], LI86_03220 [lsrC], LI86_03225 [lsrD], LI86_03235 [lsrF], LI86_03240 [lsrG], LI86_03205 [lsrK] and LI86_03210 [lsrR].
LI86_01915 [crp] induces expression of LI86_25075 [zur].

Genes
LI86_06015: S-ribosylhomocysteinase [K07173; EC 4.4.1.21]
hfq (LI86_24295): RNA-binding protein Hfq [K03666]
LI86_15690: anthranilate synthase component I [K01657; EC 4.1.3.27]
LI86_18270: phospho-2-dehydro-3-deoxyheptonate aldolase [K01626; EC 2.5.1.54]
LI86_10535: phospho-2-dehydro-3-deoxyheptonate aldolase [K01626; EC 2.5.1.54]
LI86_06415: phospho-2-dehydro-3-deoxyheptonate aldolase [K01626; EC 2.5.1.54]
LI86_03580: sensor protein QseC [K07645; EC 2.7.13.3]
LI86_03585: transcriptional regulator [K07666]
LI86_06640: histidine kinase [K07711; EC 2.7.13.3]
LI86_06650: response regulator GlrR [K07715]
LI86_18520: transcriptional regulator [K07667]
LI86_09175: LuxR family transcriptional regulator [K07782]
LI86_03230: autoinducer 2-binding protein lsrB [K10555]
LI86_03220: ABC transporter permease [K10556]
LI86_03225: autoinducer 2 import system permease LsrD [K10557]
LI86_03215: ABC transporter ATP-binding protein [K10558]
LI86_03205: autoinducer kinase [K11216; EC 2.7.1.189]
LI86_03210: transcriptional regulator LsrR [K11531]
LI86_03235: autoinducer 2 aldolase [K08321; EC 2.3.1.245]
LI86_03240: autoinducer-2 (AI-2) modifying protein LsrG [K11530; EC 5.3.1.32]
LI86_11745: spermidine/putrescine ABC transporter substrate-binding protein [K02055]
LI86_11760: spermidine/putrescine ABC transporter permease [K02053]
LI86_24930: spermidine/putrescine ABC transporter permease [K02053]
LI86_11755: spermidine/putrescine ABC transporter permease [K02054]
LI86_24935: ABC transporter permease [K02054]
LI86_11750: polyamine ABC transporter ATP-binding protein [K02052]
LI86_09850: amino acid ABC transporter substrate-binding protein [K01999]
LI86_01490: leucine ABC transporter substrate-binding protein [K01999]
LI86_01510: leucine ABC transporter substrate-binding protein [K01999]
LI86_21100: branched-chain amino acid ABC transporter substrate-binding protein [K01999]
LI86_09855: branched-chain amino acid transporter permease subunit LivH [K01997]
LI86_01515: branched-chain amino acid transporter permease subunit LivH [K01997]
LI86_21105: branched-chain amino acid ABC transporter permease [K01997]
livM (LI86_01520): leucine/isoleucine/valine transporter permease subunit [K01998]
LI86_21110: branched-chain amino acid ABC transporter permease [K01998]
LI86_09860: branched-chain amino acid ABC transporter permease [K01998]
LI86_09865: ABC transporter [K01995]
livG (LI86_01525): leucine/isoleucine/valine transporter ATP-binding subunit [K01995]
livG (LI86_21115): leucine/isoleucine/valine transporter ATP-binding subunit [K01995]
livF (LI86_01530): leucine/isoleucine/valine transporter ATP-binding subunit [K01996]
LI86_21120: amino acid ABC transporter ATPase [K01996]
LI86_09870: ABC transporter ATP-binding protein [K01996]
LI86_12785: beta-lactamase [K13075; EC 3.1.1.81]
rcsA (LI86_09140): capsule biosynthesis protein CapA [K07781]
LI86_09670: long-chain fatty acid--CoA ligase [K01897; EC 6.2.1.3]
LI86_01915: Crp/Fnr family transcriptional regulator [K10914]
LI86_25075: zinc uptake transcriptional repressor [K09823]
ribA (LI86_15605): GTP cyclohydrolase [K01497; EC 3.5.4.25]
ribD (LI86_20775): 5-amino-6-(5-phosphoribosylamino)uracil reductase [K11752; EC 3.5.4.26, 1.1.1.193]
LI86_12555: hypothetical protein [K09936]
LI86_12560: membrane protein [K09936]
LI86_12315: hypothetical protein [K09936]
LI86_12320: membrane protein [K09936]
LI86_11815: membrane protein [K09936]
LI86_00335: multidrug transporter [K18139]
LI86_14195: transporter [K18139]
LI86_17045: peptide ABC transporter substrate-binding protein [K15580]
LI86_10355: peptide ABC transporter substrate-binding protein [K15580]
LI86_15025: peptide ABC transporter substrate-binding protein [K15580]
oppB (LI86_10360): oligopeptide transporter permease [K15581]
LI86_10365: peptide ABC transporter permease [K15582]
oppD (LI86_10370): oligopeptide transporter ATP-binding component [K15583]
LI86_10375: peptide ABC transporter ATP-binding protein [K10823]
LI86_12125: ABC transporter substrate-binding protein [K02035]
LI86_11250: ABC transporter substrate-binding protein [K02035]
LI86_19205: ABC transporter substrate-binding protein [K02035]
LI86_27830: peptide ABC transporter substrate-binding protein [K02035]
LI86_27825: glutathione ABC transporter permease [K02033]
LI86_12120: peptide ABC transporter permease [K02033]
LI86_11245: diguanylate cyclase [K02033]
LI86_19210: peptide ABC transporter permease [K02033]
LI86_27820: peptide ABC transporter permease [K02034]
LI86_12115: ABC transporter permease [K02034]
LI86_11240: peptide ABC transporter permease [K02034]
LI86_19215: peptide ABC transporter permease [K02034]
LI86_19220: peptide ABC transporter ATP-binding protein [K02031]
LI86_11235: peptide ABC transporter ATPase [K02031]
LI86_27840: ABC transporter ATP-binding protein [K02031]
LI86_12110: glutathione ABC transporter ATP-binding protein [K02031]
LI86_11230: peptide ABC transporter substrate-binding protein [K02032]
LI86_19225: peptide ABC transporter ATP-binding protein [K02032]
LI86_26740: membrane protein insertase [K03217]
secE (LI86_25470): preprotein translocase subunit SecE [K03073]
secG (LI86_02795): preprotein translocase subunit SecG [K03075]
secY (LI86_02140): preprotein translocase subunit SecY [K03076]
yajC (LI86_20815): preprotein translocase subunit YajC [K03210]
secA (LI86_22230): preprotein translocase subunit SecA [K03070; EC 7.4.2.8]
LI86_01455: cell division protein FtsY [K03110]
LI86_00800: preprotein translocase subunit SecB [K03071]
LI86_06360: signal recognition particle [K03106; EC 3.6.5.4]
